One subsystem of EMBL GEMs Ruminococcus flavefaciens FD 1, a genome-scale metabolic model of Ruminococcus flavefaciens FD 1: 49 reactions and 32 genes.
The model file names no subsystems; reactions are grouped by the subsystem or pathway that their identifiers have in BiGG, VMH, KEGG or MetaCyc, so a group may be only a fragment of its pathway.

reaction | equation | compartment | EC | gene rule | PMID
2 Phosphoglycolate transport inout via proton symport | H+ [extracellular space] + 2-Phosphoglycolate [extracellular space] <=> 2-Phosphoglycolate [cytosol] + H+ [cytosol] | several | - | - | -
5 Methylthio D ribose transport inout via proton symport | 5-Methylthio-D-ribose [extracellular space] + H+ [extracellular space] <=> 5-Methylthio-D-ribose [cytosol] + H+ [cytosol] | several | - | - | -
Calcium efflux  via ABC system | ATP [cytosol] + Calcium [cytosol] + H2O [cytosol] => ADP [cytosol] + H+ [cytosol] + Phosphate [cytosol] + Calcium [extracellular space] | several | 3.6.3, 3.6.3.8 | WP_009986764.1 | -
Cadmium transport out via ABC system | ATP [cytosol] + Cadmium [cytosol] + H2O [cytosol] => ADP [cytosol] + H+ [cytosol] + Phosphate [cytosol] + Cadmium [extracellular space] | several | 3.6.3.46 | WP_009983994.1 or WP_009986701.1 | -
Cadminum transport out via antiport | Cadmium [cytosol] + H+ [extracellular space] + Potassium [extracellular space] => H+ [cytosol] + Potassium [cytosol] + Cadmium [extracellular space] | several | - | WP_009984911.1 | -
Citrate transport in via Mn complex | Citrate [extracellular space] + H+ [extracellular space] + Mn2+ [extracellular space] => Citrate [cytosol] + H+ [cytosol] + Mn2+ [cytosol] | several | - | - | -
Chloride transport via proton antiport (2:1) (periplasm) | H+ [cytosol] + 2 Chloride [extracellular space] <=> 2 Chloride [cytosol] + H+ [extracellular space] | several | - | - | -
Cobalt transport via ABC system | ATP [cytosol] + H2O [cytosol] + Co2+ [extracellular space] => ADP [cytosol] + Co2+ [cytosol] + H+ [cytosol] + Phosphate [cytosol] | several | - | WP_009983356.1 and WP_009983357.1 and WP_009983358.1 | -
Cytosine transport in via proton symport | Cytosine [extracellular space] + H+ [extracellular space] => Cytosine [cytosol] + H+ [cytosol] | several | - | WP_009985865.1 | -
Cys Gly transport in via symport | Cys-Gly [extracellular space] + H+ [extracellular space] => Cys-Gly [cytosol] + H+ [cytosol] | several | - | - | -
D-alanine transport via proton symport | D-Alanine [extracellular space] + H+ [extracellular space] <=> D-Alanine [cytosol] + H+ [cytosol] | several | - | WP_009983728.1 | -
D-serine transport via proton symport | H+ [extracellular space] + D-Serine [extracellular space] <=> H+ [cytosol] + D-Serine [cytosol] | several | - | WP_009983728.1 | -
Iron (II) transport via ABC system | ATP [cytosol] + H2O [cytosol] + Fe2+ [extracellular space] => ADP [cytosol] + Fe2+ [cytosol] + H+ [cytosol] + Phosphate [cytosol] | several | - | WP_009983426.1 or WP_009983649.1 or WP_009985688.1 or (WP_009983426.1 and WP_009984166.1) or (WP_009985331.1 and WP_009987270.1) | -
Iron (III) transport via ABC system | ATP [cytosol] + H2O [cytosol] + Fe3+ [extracellular space] => ADP [cytosol] + Fe3+ [cytosol] + H+ [cytosol] + Phosphate [cytosol] | several | 3.6.3.30 | WP_009985331.1 and WP_009987270.1 | -
Folate transport via proton simport | H+ [extracellular space] + Folate [extracellular space] <=> H+ [cytosol] + Folate [cytosol] | several | - | - | -
D-fructose transport via PEP:Pyr PTS | Phosphoenolpyruvate [cytosol] + D-Fructose [extracellular space] => D-Fructose 1-phosphate [cytosol] + Pyruvate [cytosol] | several | - | WP_009983500.1 | -
Galactitol transport via PEP:Pyr PTS | Phosphoenolpyruvate [cytosol] + Galactitol [extracellular space] => Galactitol 1-phosphate [cytosol] + Pyruvate [cytosol] | several | - | - | -
D-glucuronate transport via proton symport, reversible | D-Glucuronate [extracellular space] + H+ [extracellular space] <=> D-Glucuronate [cytosol] + H+ [cytosol] | several | - | - | -
Glucan transport via ATP transporter | ATP [cytosol] + H2O [cytosol] + Beta-1,3/1,4-glucan (Barley, n=6, Glc beta1->3,4 Glc) [extracellular space] => ADP [cytosol] + H+ [cytosol] + Phosphate [cytosol] + Beta-1,3/1,4-glucan (Barley, n=6, Glc beta1->3,4 Glc) [cytosol] | several | - | - | -
Glucan transport via ATP transporter | ATP [cytosol] + H2O [cytosol] + Beta-1,3/1,4-glucan (Barley, n=4, Glc beta1->3,4 Glc) [extracellular space] => ADP [cytosol] + H+ [cytosol] + Phosphate [cytosol] + Beta-1,3/1,4-glucan (Barley, n=4, Glc beta1->3,4 Glc) [cytosol] | several | - | - | -
Hexadecanoate transport via proton symport | H+ [periplasm] + Hexadecanoate (n-C16:0) [periplasm] => H+ [cytosol] + Hexadecanoate (n-C16:0) [cytosol] | several | - | WP_009986435.1 | -
Indoleacetaldehyde transport  extracellular | Indole 3 acetaldehyde [cytosol] <=> Indole 3 acetaldehyde [extracellular space] | several | - | - | -
Potassium transport via uniport (facilitated diffusion) | Potassium [extracellular space] => Potassium [cytosol] | several | - | WP_037282444.1 | -
Lactose transport via ABC system (import) | ATP [cytosol] + H2O [cytosol] + Lactose [extracellular space] => ADP [cytosol] + H+ [cytosol] + Lactose [cytosol] + Phosphate [cytosol] | several | - | WP_009983522.1 and WP_009983523.1 and WP_009983524.1 | -
Laminoribiose transport via ABC-transporter | ATP [cytosol] + H2O [cytosol] + Laminaribiose [extracellular space] => ADP [cytosol] + H+ [cytosol] + Phosphate [cytosol] + Laminaribiose [cytosol] | several | - | - | -
Maltose transport via ABC system | ATP [cytosol] + H2O [cytosol] + Maltose [extracellular space] => ADP [cytosol] + H+ [cytosol] + Maltose [cytosol] + Phosphate [cytosol] | several | 3.6.3.19 | - | -
Maltotriose transport via ABC system | ATP [cytosol] + H2O [cytosol] + Maltotriose [extracellular space] => ADP [cytosol] + H+ [cytosol] + Maltotriose [cytosol] + Phosphate [cytosol] | several | 3.6.3 | - | -
Magnesium transport via ABC system | ATP [cytosol] + H2O [cytosol] + Magnesium [extracellular space] => ADP [cytosol] + H+ [cytosol] + Magnesium [cytosol] + Phosphate [cytosol] | several | 3.6.3.2 | WP_009986637.1 | -
Magnesium transport in/out via permease (no H+) | Magnesium [extracellular space] => Magnesium [cytosol] | several | - | WP_009983224.1 | -
Nitrite transport in via proton symport, reversible | H+ [extracellular space] + Nitrite [extracellular space] <=> H+ [cytosol] + Nitrite [cytosol] | several | - | - | -
O-antigen unit (O5) translocase | H+ [periplasm] + Undecaprenyl diphosphate galactose-rhamnose-mannose-abequose-acetyl [cytosol] => H+ [cytosol] + Undecaprenyl diphosphate galactose-rhamnose-mannose-abequose-acetyl [periplasm] | several | - | - | -
O-antigen unit (O5) translocase | Undecaprenyl diphosphate galactose-rhamnose-mannose-abequose-acetyl [periplasm] => Undecaprenyl diphosphate galactose-rhamnose-mannose-abequose-acetyl [extracellular space] | several | - | - | -
PACt2r | H+ [extracellular space] + Phenylacetic acid [extracellular space] <=> H+ [cytosol] + Phenylacetic acid [cytosol] | several | - | - | -
Phosphate transport in/out via three Na+ symporter | 3 Sodium [extracellular space] + Phosphate [extracellular space] => 3 Sodium [cytosol] + Phosphate [cytosol] | several | - | WP_009982849.1 | -
Inorganic diphosphatase (sodium translocation) | H2O [cytosol] + Sodium [cytosol] + Diphosphate [cytosol] => H+ [cytosol] + 2 Phosphate [cytosol] + Sodium [extracellular space] | several | - | - | -
D-ribose transport via ABC system | ATP [cytosol] + H2O [cytosol] + D-Ribose [extracellular space] => ADP [cytosol] + H+ [cytosol] + Phosphate [cytosol] + D-Ribose [cytosol] | several | 3.6.3.17 | WP_009985694.1 and WP_009985695.1 and WP_009985696.1 and WP_009985697.1 | -
Sulfate transport in via proton symport | H+ [extracellular space] + Sulfate [extracellular space] => H+ [cytosol] + Sulfate [cytosol] | several | - | WP_009983044.1 or WP_009988011.1 | -
Sulfur diffusion | Sulfur [extracellular space] <=> Sulfur [cytosol] | several | - | none (spontaneous) | -
Sulfate transport via ABC system | ATP [cytosol] + H2O [cytosol] + Sulfate [extracellular space] => ADP [cytosol] + H+ [cytosol] + Phosphate [cytosol] + Sulfate [cytosol] | several | 3.6.3.25 | WP_009988011.1 | -
Thiosulfate transport via ABC system | ATP [cytosol] + H2O [cytosol] + Thiosulfate [extracellular space] => ADP [cytosol] + H+ [cytosol] + Phosphate [cytosol] + Thiosulfate [cytosol] | several | 3.6.3.25 | WP_009988011.1 | -
Trithionate transport | Trithionate [extracellular space] => Trithionate [periplasm] | several | - | - | -
Xylotriose ABC transport | ATP [cytosol] + H2O [cytosol] + Xylotriose [extracellular space] => ADP [cytosol] + H+ [cytosol] + Phosphate [cytosol] + Xylotriose [cytosol] | several | - | - | -
Xylobiose ABC transport | ATP [cytosol] + H2O [cytosol] + Xylobiose [extracellular space] => ADP [cytosol] + H+ [cytosol] + Phosphate [cytosol] + Xylobiose [cytosol] | several | - | - | -
Citrate transport in via Zn complex | Citrate [extracellular space] + H+ [extracellular space] + Zinc [extracellular space] => Citrate [cytosol] + H+ [cytosol] + Zinc [cytosol] | several | - | - | -
Zinc transport out via antiport | Zinc [cytosol] + H+ [extracellular space] + Potassium [extracellular space] => H+ [cytosol] + Potassium [cytosol] + Zinc [extracellular space] | several | - | WP_009984911.1 | -
Copper transport via ABC system | ATP [cytosol] + H2O [cytosol] + Cu2+ [extracellular space] => ADP [cytosol] + Cu2+ [cytosol] + H+ [cytosol] + Phosphate [cytosol] | several | 3.6.3.4 | - | -
Copper export via ATPase | ATP [cytosol] + Cu2+ [cytosol] + H2O [cytosol] => ADP [cytosol] + H+ [cytosol] + Phosphate [cytosol] + Cu2+ [extracellular space] | several | 3.6.3.4 | WP_009983994.1 or WP_009985396.1 | -
Formate transport in via proton symport | Formate [extracellular space] + H+ [extracellular space] => Formate [cytosol] + H+ [cytosol] | several | - | WP_009985989.1 | -
Formate transport via diffusion | Formate [cytosol] => Formate [extracellular space] | several | - | WP_009985989.1 | -

Genes: WP_009986764.1, WP_009983994.1, WP_009986701.1, WP_009984911.1, WP_009983356.1, WP_009983357.1, WP_009983358.1, WP_009985865.1, WP_009985396.1, WP_009983728.1, WP_009983426.1, WP_009983649.1, WP_009985688.1, WP_009984166.1, WP_009985331.1, WP_009987270.1, WP_009985989.1, WP_009983500.1, WP_009986435.1, WP_037282444.1, WP_009983522.1, WP_009983523.1, WP_009983524.1, WP_009986637.1, WP_009983224.1, WP_009982849.1, WP_009985694.1, WP_009985695.1, WP_009985696.1, WP_009985697.1, WP_009983044.1, WP_009988011.1

Subsystem: Transport